Lactobacillus sakei strain RI-499 (Tjmoutinho/Lactobacillus): Pantothenate and CoA biosynthesis
Organism: Latilactobacillus sakei
11 reactions and 7 genes.
The model file names no subsystems; reactions are grouped by the subsystem or pathway that their identifiers have in BiGG, VMH, KEGG or MetaCyc, so a group may be only a fragment of its pathway.

1. CoA:apo-[acyl-carrier-protein] pantetheinephosphotransferase (rxn06023_c), EC 2.7.8.-, 2.7.8.7
   CoA + apo-ACP ⇌ Adenosine 3-5-bisphosphate + ACP  (cytosol)
   Genes: 1599__SBML_DOT@SBML_DOT__peg_._746

2. ATP:pantothenate 4'-phosphotransferase (rxn12510_c), EC 2.7.1.33
   ATP + PAN ⇌ ADP + H+ + 4-phosphopantothenate  (cytosol)
   Genes: 1599__SBML_DOT@SBML_DOT__peg_._908 or 1599__SBML_DOT@SBML_DOT__peg_._908

3. (R)-4'-Phosphopantothenate:L-cysteine ligase (rxn09177_c), EC 6.3.2.5
   CTP + L-Cysteine + 4-phosphopantothenate → PPi + CMP + 2 H+ + (R)-4'-Phosphopantothenoyl-L-cysteine  (cytosol)
   Genes: 1599__SBML_DOT@SBML_DOT__peg_._1800

4. ATP:pantothenate 4'-phosphotransferase (rxn03047_c), EC 2.7.1.33
   ATP + N-Pantothenoylcysteine ⇌ ADP + H+ + (R)-4'-Phosphopantothenoyl-L-cysteine  (cytosol)
   Genes: 1599__SBML_DOT@SBML_DOT__peg_._908

5. N-[(R)-4'-Phosphopantothenoyl]-L-cysteine carboxy-lyase (rxn02341_c), EC 4.1.1.36
   H+ + (R)-4'-Phosphopantothenoyl-L-cysteine → CO2 + Phosphopantetheine  (cytosol)
   Genes: 1599__SBML_DOT@SBML_DOT__peg_._1800 and 1599__SBML_DOT@SBML_DOT__peg_._1800

6. ATP:pantetheine-4'-phosphate adenylyltransferase (rxn02175_c), EC 2.7.7.3
   ATP + Phosphopantetheine ⇌ PPi + Dephospho-CoA  (cytosol)
   Genes: 1599__SBML_DOT@SBML_DOT__peg_._1045

7. ATP:dephospho-CoA 3'-phosphotransferase (rxn00100_c), EC 2.7.1.24
   ATP + Dephospho-CoA → ADP + CoA + H+  (cytosol)
   Genes: 1599__SBML_DOT@SBML_DOT__peg_._313

8. ATP:pantothenate 4'-phosphotransferase (rxn02128_c), EC 2.7.1.33, 2.7.1.34
   ATP + Pantetheine ⇌ ADP + H+ + Phosphopantetheine  (cytosol)
   Genes: 1599__SBML_DOT@SBML_DOT__peg_._908

9. (R)-4'-Phosphopantothenate:L-cysteine ligase (rxn12512_c), EC 6.3.2.5, 6.3.2.51
   ATP + L-Cysteine + 4-phosphopantothenate → PPi + AMP + 2 H+ + (R)-4'-Phosphopantothenoyl-L-cysteine  (cytosol)
   Genes: 1599__SBML_DOT@SBML_DOT__peg_._1800

10. (R)-Pantoate:NADP+ 2-oxidoreductase (rxn01790_c), EC 1.1.1.169
   NADP + Pantoate ⇌ NADPH + H+ + 2-Dehydropantoate  (cytosol)
   Genes: 1599__SBML_DOT@SBML_DOT__peg_._1289 or 1599__SBML_DOT@SBML_DOT__peg_._1289

11. 5,10-Methylenetetrahydrofolate:3-methyl-2-oxobutanoate hydroxymethyltransferase (rxn00912_c), EC 2.1.2.11
   H2O + 3-Methyl-2-oxobutanoate + 5-10-Methylenetetrahydrofolate ⇌ Tetrahydrofolate + 2-Dehydropantoate  (cytosol)
   Genes: 1599__SBML_DOT@SBML_DOT__peg_._1823

Genes: 1599__SBML_DOT@SBML_DOT__peg_._1800, 1599__SBML_DOT@SBML_DOT__peg_._313, 1599__SBML_DOT@SBML_DOT__peg_._1045, 1599__SBML_DOT@SBML_DOT__peg_._746, 1599__SBML_DOT@SBML_DOT__peg_._908, 1599__SBML_DOT@SBML_DOT__peg_._1289, 1599__SBML_DOT@SBML_DOT__peg_._1823